Arginine and proline metabolism in Helicobacter pylori Hp H 27
Subsystem of AGORA2 Helicobacter pylori Hp H 27, a genome-scale metabolic model of Helicobacter pylori Hp H 27, version 2.01. It holds 24 reactions and 32 genes.
Reactions are grouped by the subsystem they have in other AGORA2 strains.

reaction | equation | compartment | EC | gene rule | PMID
1-Pyrroline-4-hydroxy-2-carboxylate aminohydrolase (decyclizing) | 1-Pyrroline-4-hydroxy-2-carboxylate + Water + proton ⇌ 2,5-Dioxopentanoate + Ammonium | cytoplasm | 3.5.4.22 | AYS45_RS00500 | -
5-deoxyadenosine nuclosidase | 5-Deoxyadenosine + Water → 5-deoxyribose + Adenine | cytoplasm | - | - | -
N-acetylornithine carbamoyltransferase | N(2)-acetyl-L-ornithine + Carbamoyl phosphate → N-Acetyl-L-citrulline + hydrogenphosphate | cytoplasm | 2.1.3.9 | AYS45_RS04895 or WP_001239836.1 | -
Adenosylmethionine Decarboxylase | S-Adenosyl-L-methionine + proton → S-Adenosylmethioninamine + Carbon dioxide | cytoplasm | 4.1.1.50 | - | -
amidase | 4-Guanidinobutanamide + Water → 4-Guanidinobutanoate + Ammonium | cytoplasm | 3.5.1.4 | AYS45_RS04570 | -
L-Arginine:glycine amidinotransferase | 4-Aminobutanoate + L-arginine ⇌ 4-Guanidinobutanoate + Ornithine | cytoplasm | - | AYS45_RS00455 or WP_001155005.1 | -
ornithine transaminase | 2-Oxoglutarate + Ornithine → L-Glutamate 5-semialdehyde + L-glutamate | cytoplasm | 2.6.1.13 | - | -
amidase | Water + 2-Phenylacetamide → Ammonium + phenylacetate | cytoplasm | 3.5.1.4 | AYS45_RS04570 | -
amidase | Acetamide + Water → Acetate + Ammonium | cytoplasm | 3.5.1.4 | AYS45_RS04570 | -
amidase | Acrylamide + Water → acrylate + Ammonium | cytoplasm | 3.5.1.4 | AYS45_RS04570 | -
arginine decarboxylase | L-arginine + proton → agmatinium(2+) + Carbon dioxide | cytoplasm | 4.1.1.19 | AYS45_RS02505 or WP_001158589.1 | -
Agmantine deiminase | agmatinium(2+) + Water → N-Carbamoylputrescine + Ammonium | cytoplasm | 3.5.3.12 | AYS45_RS01250 or WP_000827222.1 | -
Creatinine iminohydrolase | creatinine + Water + proton ⇌ N-Methylhydantoin + Ammonium | cytoplasm | - | WP_000825066.1 or AYS45_RS06850 or AYS45_RS06835 | -
L-Erythro-4-Hydroxyglutamate:2-Oxoglutarate Aminotransferase | 2-Oxoglutarate + erythro-4-hydroxy-L-glutamate(1-) → 4-hydroxy-2-oxoglutarate(2-) + L-glutamate | cytoplasm | 2.6.1.1 | WP_000967356.1 or AYS45_RS06195 | -
2-dehydro-3-deoxy-phosphogluconate aldolase | 4-hydroxy-2-oxoglutarate(2-) ⇌ glyoxylate + Pyruvate | cytoplasm | 4.1.2.14 | (AYS45_RS02160 and AYS45_RS02160) or AYS45_RS02160 | -
gamma-glutamyl-gamma aminobutyric acid dehydrogenase | gamma-glutamyl-gamma-butyraldehyde + Water + Nicotinamide adenine dinucleotide phosphate ⇌ gamma-glutamyl-gamma aminobutyric acid + 2 proton + Nicotinamide adenine dinucleotide phosphate - reduced | cytoplasm | 1.2.1.- | AYS45_RS03765 or WP_000860800.1 | -
Gamma-glutamyl-gamma aminobutyric acid dehydrogenase, NAD | gamma-glutamyl-gamma-butyraldehyde + Water + Nicotinamide adenine dinucleotide ⇌ gamma-glutamyl-gamma aminobutyric acid + 2 proton + Nicotinamide adenine dinucleotide - reduced | cytoplasm | 1.2.1.- | WP_000860800.1 or AYS45_RS03765 | -
Glutathionylspermidine synthetase | ATP + Reduced glutathione + Spermidine → ADP + Glutathionylspermidine + proton + hydrogenphosphate | cytoplasm | 6.3.1.8 | WP_001197162.1 | -
methylthioadenosine nucleosidase | 5-Methylthioadenosine + Water → 5-Methylthio-D-ribose + Adenine | cytoplasm | 3.2.2.16 | - | -
L-ProlineNADP+ 5-oxidoreductase | Nicotinamide adenine dinucleotide phosphate + L-proline ⇌ 1-Pyrroline-5-carboxylate + 2 proton + Nicotinamide adenine dinucleotide phosphate - reduced | cytoplasm | 1.5.1.2 | AYS45_RS03920 or WP_000404494.1 | -
L-ProlineNAD+ 5-Oxidoreductase | Nicotinamide adenine dinucleotide + L-proline → 1-Pyrroline-5-carboxylate + 2 proton + Nicotinamide adenine dinucleotide - reduced | cytoplasm | 1.5.1.2, 1.5.99.8 | WP_000404494.1 or AYS45_RS03920 | -
Proline Dehydrogenase | Flavin adenine dinucleotide oxidized + L-proline → 1-Pyrroline-5-carboxylate + Flavin adenine dinucleotide reduced + proton | cytoplasm | 1.5.-.-, 1.5.99.8 | AYS45_RS01270 | -
Proline dehydrogenase (trans-4-Hydroxy-L-proline) | trans-4-hydroxy-L-proline + Flavin adenine dinucleotide oxidized ⇌ L-1-Pyrroline-3-hydroxy-5-carboxylate + Flavin adenine dinucleotide reduced + proton | cytoplasm | 1.5.99.8 | AYS45_RS01270 | -
urease | Water + 2 proton + Urea → Carbon dioxide + 2 Ammonium | cytoplasm | 3.5.1.5 | (AYS45_RS01360 and AYS45_RS01365 and AYS45_RS01365) or ((AYS45_RS01350 or WP_000583045.1) and (AYS45_RS01340 or WP_000238762.1) and AYS45_RS01335 and (WP_000357469.1 or AYS45_RS01345)) or AYS45_RS06605 | -

Genes: AYS45_RS00500, AYS45_RS04895, WP_001239836.1, AYS45_RS01250, WP_000827222.1, AYS45_RS04570, AYS45_RS00455, WP_001155005.1, AYS45_RS02505, WP_001158589.1, WP_000825066.1, AYS45_RS06850, AYS45_RS06835, AYS45_RS02160, WP_000967356.1, AYS45_RS06195, AYS45_RS03765, WP_000860800.1, WP_001197162.1, AYS45_RS03920, WP_000404494.1, AYS45_RS01270, AYS45_RS01360, AYS45_RS01365, AYS45_RS01350, WP_000583045.1, AYS45_RS01340, WP_000238762.1, AYS45_RS01335, WP_000357469.1, AYS45_RS01345, AYS45_RS06605